GCA_025148125.1 (dienerlab/2026_strain_course): inulin degradation
Organism: an organism or community that the file does not name
5 reactions and 7 genes.

1. Raffinose fructohydrolase, EC 3.2.1.26, 3.2.1.48
   H2O + Melitose -> D-Fructose + Melibiose  (cytosol)
   Genes: CP102267_1_1904 or CP102267_1_2580 or CP102267_1_2735 or CP102267_1_3084 or CP102267_1_33 or CP102267_1_3628 or CP102267_1_3734

2. Stachyose fructohydrolase, EC 3.2.1.26, 3.2.1.48
   H2O + Stachyose -> D-Fructose + Manninotriose  (cytosol)
   Genes: CP102267_1_1904 or CP102267_1_2580 or CP102267_1_2735 or CP102267_1_3084 or CP102267_1_33 or CP102267_1_3628 or CP102267_1_3734

3. Sucrose 6-phosphate fructohydrolase, EC 3.2.1.26, 3.2.1.48
   H2O + 6-Phosphosucrose -> D-glucose-6-phosphate + D-Fructose  (cytosol)
   Genes: CP102267_1_1904 or CP102267_1_2580 or CP102267_1_2735 or CP102267_1_3084 or CP102267_1_33 or CP102267_1_3628 or CP102267_1_3734

4. sucrose alpha-glucohydrolase, EC 3.2.1.26, 3.2.1.48
   H2O + Sucrose -> ALPHA-D-GLUCOSE + FRUCTOSE  (cytosol)
   Genes: CP102267_1_1904 or CP102267_1_2580 or CP102267_1_2735 or CP102267_1_3084 or CP102267_1_33 or CP102267_1_3628 or CP102267_1_3734

5. R06102, EC 3.2.1.26, 3.2.1.48
   H2O + 6-Phosphosucrose -> 6-O-phosphonato-alpha-D-glucopyranose + FRUCTOSE  (cytosol)
   Genes: CP102267_1_1904 or CP102267_1_2580 or CP102267_1_2735 or CP102267_1_3084 or CP102267_1_33 or CP102267_1_3628 or CP102267_1_3734